# Pertussis - Burkholderia cenocepacia DDS 22E-1
KEGG pathway bcen05133
Organism: Burkholderia cenocepacia DDS 22E-1 (Prokaryotes > Bacteria > Betaproteobacteria > Burkholderia)
Projected from a reference pathway through KEGG orthologs, so not all of it need apply to this organism.
Class: Human Diseases > Infectious disease: bacterial

Pertussis, also known as whooping cough, is an acute respiratory infectious disease caused by a bacteria called Bordetella Pertussis. The characteristic symptoms are paroxysmal cough, inspiratory wheezing and post-tussive vomiting. Following the inhalation of respiratory secretions from an infected individual, bacteria enter the upper respiratory tract and adhere to epithelial cells. Several adhesion factors have been implicated: the filamentous hemagglutinin (FHA), fimbriae, and pertactin (Prn). Pertussis toxin (Ptx) and adenylate cyclase toxin (ACT) have been identified so far as major protein toxins of B. pertussis. PTX is a hexameric AB5-type exotoxin. Catalytic A subunit catalyzes the ADP-ribosylation of the Gi subunits of the heterotrimeric G protein, then inhibits multiple downstream pathways. ACT is able to penetrate the cytoplasmic membrane of host cells and becomes activated through the cleavage and the binding of calmodulin (CaM). Activated ACT converts ATP to cyclic AMP and subverts cellular signaling pathways.

## Interactions and regulation (reference wiring, genes placed by orthology)
fimA group (fimA, DM39_1595 [fimA], DM39_3192 [fimA], DM39_3196 [fimA], DM39_4763 [fimA], DM39_6887 [fimA]) is linked to Heparin (relation type not given).
DM39_3520 [fhaB]/DM39_7000 [fhaB] is linked to Glycolipid (relation type not given).

## Genes
fimA (DM39_1592): type-1 fimbrial protein, A chain [K07345]
DM39_1595: fimbrial family protein [K07345]
DM39_3192: fimbrial family protein [K07345]
DM39_3196: fimbrial family protein [K07345]
DM39_4763: fimbrial family protein [K07345]
DM39_6887: fimbrial family protein [K07345]
DM39_1132: outer membrane usher family protein [K07347]
DM39_3194: hypothetical protein [K07347]
DM39_4464: outer membrane usher family protein [K07347]
DM39_4761: hypothetical protein [K07347]
DM39_6889: hypothetical protein [K07347]
DM39_5946: outer membrane efflux family protein [K12340]
DM39_3520: hemagluttinin repeat family protein [K15125]
DM39_7000: hypothetical protein [K15125]
